# Galactose metabolism - Achromobacter sp. ES-001
KEGG pathway acha00052
Organism: Achromobacter sp. ES-001 (Prokaryotes > Bacteria > Betaproteobacteria > Achromobacter)
Genes are placed on KEGG's reference pathway by orthology. The organism may not use every step.
Class: Metabolism > Carbohydrate metabolism

Galactonate degradation, De Ley-Doudoroff pathway, galactonate => glycerate-3P (module M00552, complete in this genome):
1. D-Galactonate => 2-Dehydro-3-deoxy-D-galactonate. D-Galactonate <=> 2-Dehydro-3-deoxy-D-galactonate + H2O (R03033, EC 4.2.1.6). Catalysed by galactonate dehydratase: dgoD (KYT87_26065).
2. 2-Dehydro-3-deoxy-D-galactonate => 2-Dehydro-3-deoxy-6-phospho-D-galactonate. ATP + 2-Dehydro-3-deoxy-D-galactonate <=> ADP + 2-Dehydro-3-deoxy-6-phospho-D-galactonate (R03387, EC 2.7.1.58). Catalysed by 2-dehydro-3-deoxygalactonokinase: KYT87_26055.
3. 2-Dehydro-3-deoxy-6-phospho-D-galactonate => D-Glyceraldehyde 3-phosphate. 2-Dehydro-3-deoxy-6-phospho-D-galactonate <=> Pyruvate + D-Glyceraldehyde 3-phosphate (R01064, EC 4.1.2.21). Catalysed by 2-dehydro-3-deoxyphosphogalactonate aldolase: KYT87_26060.
4. D-Glyceraldehyde 3-phosphate => 3-Phospho-D-glyceroyl phosphate. D-Glyceraldehyde 3-phosphate + Orthophosphate + NAD+ <=> 3-Phospho-D-glyceroyl phosphate + NADH + H+ (R01061, EC 1.2.1.12). Catalysed by glyceraldehyde 3-phosphate dehydrogenase (phosphorylating): gap (KYT87_22875).
5. 3-Phospho-D-glyceroyl phosphate => 3-Phospho-D-glycerate. ATP + 3-Phospho-D-glycerate <=> ADP + 3-Phospho-D-glyceroyl phosphate (R01512, EC 2.7.2.3). Catalysed by phosphoglycerate kinase: KYT87_22870.

UDP-Galf biosynthesis, UDP-Glc => UDP-Galf (module M01004, complete in this genome):
1. UDP-glucose <=> UDP-alpha-D-galactose (R00291, EC 5.1.3.2). Catalysed by UDP-glucose 4-epimerase: galE (KYT87_18830), galE (KYT87_28710).
2. UDP-alpha-D-galactose <=> UDP-alpha-D-galactofuranose (R00505, EC 5.4.99.9). Catalysed by UDP-galactopyranose mutase: glf (KYT87_20485).

Further reactions:
- D-Galactose <=> alpha-D-Galactose (R10619, EC 5.1.3.3). Catalysed by aldose 1-epimerase: KYT87_19410.
- D-Glucose 1-phosphate <=> UDP-glucose. UTP + D-Glucose 1-phosphate <=> Diphosphate + UDP-glucose (R00289, EC 2.7.7.9). Catalysed by UTP--glucose-1-phosphate uridylyltransferase: galU (KYT87_04510), galU (KYT87_20465).
- D-Glucose 1-phosphate <=> alpha-D-Glucose 6-phosphate (R00959, EC 5.4.2.2). Catalysed by phosphomannomutase / phosphoglucomutase: KYT87_18840, KYT87_25245.

Modules complete in this genome:
- Galactonate degradation, De Ley-Doudoroff pathway, galactonate => glycerate-3P (M00552)
- UDP-Galf biosynthesis, UDP-Glc => UDP-Galf (M01004)
